One subsystem of Hyphomicrobium-nitrativorans (paromita98/RECONSTRUCTION-OF-GENOME-SCALE-METABOLIC-MODEL), a genome-scale metabolic model of Hyphomicrobium nitrativorans: 3 reactions and 3 genes.

1. 3-oxoadipate:NAD+ oxidoreductase, EC 1.3.1.32
   H+ + NADH + Maleylacetate -> NAD + 3-Oxoadipate  (cytosol)
   Genes: NC_022997_1_1481145_1479736 or NC_022997_1_2173845_2172439 or NC_022997_1_2652127_2653641

2. 3-oxoadipate:NADP+ oxidoreductase, EC 1.3.1.32
   H+ + NADPH + Maleylacetate -> NADP + 3-Oxoadipate  (cytosol)
   Genes: NC_022997_1_1481145_1479736 or NC_022997_1_2173845_2172439 or NC_022997_1_2652127_2653641

3. maleylacetate reductase, EC 1.3.1.32
   H+ + NADH + 5-Methylmaleylacetate -> NAD + 2-Methyl-3-oxoadipate  (cytosol)
   Genes: NC_022997_1_1481145_1479736 or NC_022997_1_2173845_2172439 or NC_022997_1_2652127_2653641

Genes: NC_022997_1_1481145_1479736, NC_022997_1_2173845_2172439, NC_022997_1_2652127_2653641

Subsystem: 4,5-dichlorocatechol degradation